Glycolysis / Gluconeogenesis;Carbon fixation in Chlamydomonas reinhardtii
Subsystem of iCre1355_mixo (FarukEfe/McMasterU-iGEM-2025-Modelling), a genome-scale metabolic model of Chlamydomonas reinhardtii. It holds 8 reactions and 12 genes.

reaction | equation | compartment | EC | gene rule | PMID
PGKf: phosphoglycerate kinase, flagellar | 3-Phospho-D-glyceroyl phosphate + ADP ⇌ 3-Phospho-D-glycerate + ATP | flagellum | 2.7.2.3 | - | -
PGKh: phosphoglycerate kinase, chloroplast | 3-Phospho-D-glyceroyl phosphate + ADP ⇌ 3-Phospho-D-glycerate + ATP | chloroplast | 2.7.2.3 | Cre11.g467770.t1.1 | -
PGK: phosphoglycerate kinase | 3-Phospho-D-glycerate + ATP ⇌ 3-Phospho-D-glyceroyl phosphate + ADP | cytosol | 2.7.2.3 | Cre07.g354250.t1.2 | -
PGKm: phosphoglycerate kinase, mitochondrial | 3-Phospho-D-glyceroyl phosphate + ADP ⇌ 3-Phospho-D-glycerate + ATP | mitochondria | 2.7.2.3 | - | -
TPIh: triosephosphate isomerase | Dihydroxyacetone phosphate ⇌ D-glyceraldehyde 3-phosphate | chloroplast | 5.3.1.1 | Cre01.g029300.t1.2 | -
PYK: pyruvate kinase | ADP + H+ + Phosphoenolpyruvate → ATP + Pyruvate | cytosol | 2.7.1.40 | Cre12.g533550.t1.1 or Cre06.g280950.t1.2 or Cre10.g426292.t1.1 or Cre05.g234700.t1.1 or Cre03.g144847.t1.1 or Cre02.g147900.t1.1 or Cre02.g147900.t2.1 or Cre02.g147900.t3.1 or Cre02.g147900.t4.1 | -
PYKf: pyruvate kinase, flagellar | ADP + H+ + Phosphoenolpyruvate → ATP + Pyruvate | flagellum | 2.7.1.40 | Cre12.g533550.t1.1 or Cre10.g426292.t1.1 or Cre05.g234700.t1.1 or Cre03.g144847.t1.1 or Cre02.g147900.t1.1 or Cre02.g147900.t2.1 or Cre02.g147900.t3.1 or Cre02.g147900.t4.1 | -
PYKm: pyruvate kinase, mitochondrial | ADP + H+ + Phosphoenolpyruvate → ATP + Pyruvate | mitochondria | 2.7.1.40 | Cre12.g533550.t1.1 or Cre10.g426292.t1.1 or Cre05.g234700.t1.1 or Cre03.g144847.t1.1 or Cre02.g147900.t1.1 or Cre02.g147900.t2.1 or Cre02.g147900.t3.1 or Cre02.g147900.t4.1 | -

Genes: Cre11.g467770.t1.1, Cre07.g354250.t1.2, Cre01.g029300.t1.2, Cre12.g533550.t1.1, Cre06.g280950.t1.2, Cre10.g426292.t1.1, Cre05.g234700.t1.1, Cre03.g144847.t1.1, Cre02.g147900.t1.1, Cre02.g147900.t2.1, Cre02.g147900.t3.1, Cre02.g147900.t4.1